# Efferocytosis - Rhizobium etli bv. mimosae IE4771
KEGG pathway rei04148
Organism: Rhizobium etli bv. mimosae IE4771 (Prokaryotes > Bacteria > Alphaproteobacteria > Rhizobium)
Genes are placed on KEGG's reference pathway by orthology. The organism may not use every step.
Class: Cellular Processes > Transport and catabolism

Genes
  arcB (IE4771_CH04174): arginase [K01476; EC 3.5.3.1]
  IE4771_CH03952: ornithine/DAP/Arg decarboxylase protein [K01581; EC 4.1.1.17]
  petA (IE4771_CH03295): ubiquinol--cytochrome-c reductase iron-sulfur subunit [K00411; EC 7.1.1.8]
